Methylglyoxal Metabolism in Aureimonas ureilytica DSM 18598 NBRC 106430
Subsystem of EMBL GEMs Aureimonas ureilytica DSM 18598 NBRC 106430, a genome-scale metabolic model of Aureimonas ureilytica DSM 18598 NBRC 106430. It holds 6 reactions and 10 genes.
The model file names no subsystems; reactions are grouped by the subsystem or pathway that their identifiers have in BiGG, VMH, KEGG or MetaCyc, so a group may be only a fragment of its pathway.

1. Lacaldehyde reductase (R-propane-1,2-diol forming) (LCARR), EC 1.1.1.77
   H+ + D-Lactaldehyde + NADH <-> (R)-Propane-1,2-diol + NAD+  (cytosol)

2. Methylglyoxal synthase (MGSA), EC 4.2.3.3
   Dihydroxyacetone phosphate -> Methylglyoxal + Phosphate  (cytosol)
   Genes: WP_019997828.1 (can also be spontaneous)

3. Aldose reductase (methylglyoxal) (ALR2), EC 1.1.1.-
   H+ + Methylglyoxal + NADPH -> Acetol + NADP+  (cytosol)
   Genes: WP_019994378.1 or WP_019995166.1 or WP_019998305.1 or WP_019998309.1

4. L-Lactaldehyde:NADP+ 1-oxidoreductase (LALDO3), EC 1.2.1.49
   H+ + Methylglyoxal + NADPH -> L-Lactaldehyde + NADP+  (cytosol)
   Genes: WP_019998930.1

5. Lactoylglutathione lyase (LGTHL), EC 4.4.1.5
   Reduced glutathione + Methylglyoxal -> (R)-S-Lactoylglutathione  (cytosol)
   Genes: WP_019995104.1 or WP_019996739.1

6. Hydroxyacylglutathione hydrolase (GLYOX), EC 3.1.2.6
   H2O + (R)-S-Lactoylglutathione -> Reduced glutathione + H+ + D-Lactate  (cytosol)
   Genes: WP_019997898.1 or WP_026358209.1